De Novo Triacylglycerol Biosynthesis TG(19:0/20:0/i-22:0) (SMP0033411, PW034313)

Organism: Homo sapiens
Category: Metabolic

Summary
A triglyceride (TG, triacylglycerol, TAG, or triacylglyceride) is an ester derived from glycerol and three fatty acids. Triglycerides are the main constituents of body fat in humans and other animals, as well as vegetable fat. They are also present in the blood to enable the bidirectional transference of adipose fat and blood glucose from the liver, and are a major component of human skin oils. (Wikipedia) De novo biosynthesis of triglycerides is also known as the phosphatidic acid pathway, and it is mainly associated with the liver and adipose tissue. All membrane-localized enzymes are coloured dark green in the image. First, dihydroxyacetone phosphate (or glycerone phosphate) from glycolysis is used by the cytosolic enzyme glycerol-3-phosphate dehydrogenase [NAD(+)] to synthesize sn-glycerol 3-phosphate. Second, the mitochondrial outer membrane enzyme glycerol-3-phosphate acyltransferase esterifies an acyl-group to the sn-1 position of sn-glycerol 3-phosphate to form 1-acyl-sn-glycerol 3-phosphate (lysophosphatidic acid or LPA). The next three steps are localized to the endoplasmic reticulum membrane. The enzyme 1-acyl-sn-glycerol-3-phosphate acyltransferase converts LPA into phosphatidic acid (1,2-diacyl-sn-glycerol 3-phosphate) by esterifying an acyl-group to the sn-2 position of the glycerol backbone. Next, magnesium-dependent phosphatidate phosphatase catalyzes the conversion of phosphatidic acid into diacylglycerol. Last, the enzyme diacylglycerol O-acyltransferase synthesizes triacylglycerol from diacylglycerol and a fatty acyl-CoA.

Proteins
Glycerol-3-phosphate acyltransferase 1, mitochondrial (GPAM, Q9HCL2); Glycerol-3-phosphate dehydrogenase [NAD(+)], cytoplasmic (GPD1, P21695); 1-acyl-sn-glycerol-3-phosphate acyltransferase alpha (AGPAT1, Q99943); Diacylglycerol O-acyltransferase 1 (DGAT1, O75907); Phosphatidate phosphatase LPIN1 (LPIN1, Q14693)

Metabolites
Coenzyme A; DG(19:0/20:0/0:0); Dihydroxyacetone phosphate; Eicosanoyl-CoA; Glycerol 3-phosphate; Hydrogen Ion; Isodocosanoyl-CoA; LPA(19:0/0:0); NAD; NADH; Nonadecanoyl-CoA; PA(19:0/20:0); Phosphate; TG(19:0/20:0/i-22:0); Water

Steps
1. NADH + Dihydroxyacetone phosphate + Hydrogen Ion => NAD + Glycerol 3-phosphate; enzyme: Glycerol-3-phosphate dehydrogenase [NAD(+)], cytoplasmic (GPD1)
2. Nonadecanoyl-CoA + Glycerol 3-phosphate => Coenzyme A + LPA(19:0/0:0); enzyme: Glycerol-3-phosphate acyltransferase 1, mitochondrial (GPAM)
3. Eicosanoyl-CoA + LPA(19:0/0:0) => Coenzyme A + PA(19:0/20:0); enzyme: 1-acyl-sn-glycerol-3-phosphate acyltransferase alpha (AGPAT1)
4. PA(19:0/20:0) + Water => DG(19:0/20:0/0:0) + Phosphate; enzyme: Phosphatidate phosphatase LPIN1 (LPIN1)
5. DG(19:0/20:0/0:0) + Isodocosanoyl-CoA => Coenzyme A + TG(19:0/20:0/i-22:0); enzyme: Diacylglycerol O-acyltransferase 1 (DGAT1)

Linked pathways
Glycolysis via Dihydroxyacetone phosphate

References
PMID 18238778, PMID 21873652, PMID 16214399, PMID 8944226, PMID 24549054, PMID 7772607, PMID 14702039, PMID 17974005